Inositol phosphate metabolism in Coprococcus nov ERR2230098
Subsystem of AGORA2 Coprococcus nov ERR2230098, a genome-scale metabolic model of Coprococcus nov ERR2230098, version 2.01. It holds 3 reactions and 1 gene.

reaction | equation | compartment | EC | gene rule | PMID
Myo-Inositol 1-Phosphatase | H2O + 1D-myo-inositol 1-phosphate(2-) -> myo-inositol + phosphate | cytosol | 3.1.3.25 | ERR2230098.contigs.RAST.CDS.1255 | -
Myo-Inositol 3-Phosphatase | H2O + 1D-myo-inositol 3-phosphate(2-) -> myo-inositol + phosphate | cytosol | 3.1.3.25 | ERR2230098.contigs.RAST.CDS.1255 | -
Myo-Inositol 4-Phosphatase | H2O + 1D-myo-inositol 4-phosphate(2-) -> myo-inositol + phosphate | cytosol | 3.1.3.25 | ERR2230098.contigs.RAST.CDS.1255 | -